Phenylalanine metabolism in Rhodococcus rhodochrous ATCC 17895
Subsystem of AGORA2 Rhodococcus rhodochrous ATCC 17895, a genome-scale metabolic model of Rhodococcus rhodochrous ATCC 17895, version 2.01. It holds 16 reactions and 24 genes.

reaction | equation | compartment | EC | gene rule | PMID
DDPA: 3-deoxy-D-arabino-heptulosonate 7-phosphate synthetase | D-Erythrose 4-phosphate + H2O + Phosphoenolpyruvate → 2-Dehydro-3-deoxy-D-arabino-heptonate 7-phosphate + phosphate | cytosol | 4.1.2.15 | unknown gene and L299_RS0125890 and L299_RS0104375 | -
DHQS: 3-dehydroquinate synthase | 2-Dehydro-3-deoxy-D-arabino-heptonate 7-phosphate → 3-Dehydroquinate + phosphate | cytosol | 4.2.3.4 | L299_RS0103225 or L299_RS0114020 | -
DHQTi: 3-dehydroquinate dehydratase, irreversible | 3-Dehydroquinate → 3-Dehydroshikimate + H2O | cytosol | 4.2.1.10 | L299_RS0103220 or L299_RS0119130 | -
SHK3Dr: shikimate dehydrogenase | 3-Dehydroshikimate + H+ + NADPH ⇌ NADP+ + Shikimate | cytosol | 1.1.1.25 | L299_RS0103250 or (L299_RS0119135 or L299_RS0104345) or L299_RS0117855 | -
SHKK: shikimate kinase | ATP + Shikimate → ADP + H+ + Shikimate 5-phosphate | cytosol | 2.7.1.71 | L299_RS0103230 | -
PSCVT: 3-phosphoshikimate 1-carboxyvinyltransferase | Phosphoenolpyruvate + Shikimate 5-phosphate ⇌ 5-O-(1-Carboxyvinyl)-3-phosphoshikimate + phosphate | cytosol | 2.5.1.19 | L299_RS0101525 | -
CHORS: chorismate synthase | 5-O-(1-Carboxyvinyl)-3-phosphoshikimate → chorismate + phosphate | cytosol | 4.2.3.5 | L299_RS0103235 | -
LARGNAT: L-arogenate:2-oxoglutarate aminotransferase | L-Arogenate + Oxaloacetate ⇌ L-aspartate + Prephenate | cytosol | 2.6.1.57 | L299_RS0108990 or L299_RS0128175 | -
PPNDH: prephenate dehydratase | H+ + Prephenate → CO2 + H2O + keto-phenylpyruvate | cytosol | 4.2.1.51 | L299_RS0128000 | -
PHETA1: Phenylalanine Transaminase | 2-Oxoglutarate + L-phenylalanine ⇌ L-glutamate + keto-phenylpyruvate | cytosol | 2.6.1.1, 2.6.1.42, 2.6.1.5, 2.6.1.57, 2.6.1.58, 2.6.1.9 | (L299_RS0128175 or L299_RS0108990) and L299_RS0113185 | -
PPOR: Phenylpyruvate:Oxygen Oxidoreductase (Hydroxylating, Decarboxylating) | O2 + keto-phenylpyruvate → 2-Hydroxyphenylacetate + CO2 | cytosol | 1.13.11.27 | L299_RS0103425 or L299_RS0119140 | -
OP4ENH: 2-oxopent-4-enoate hydratase | H2O + 2-Oxopent-4-enoate → 4-Hydroxy-2-oxopentanoate | cytosol | 4.2.1.80 | L299_RS0122420 or L299_RS0121090 | -
HOPNTAL: 4-hydroxy-2-oxopentanoate aldolase | 4-Hydroxy-2-oxopentanoate → Acetaldehyde + Pyruvate | cytosol | 4.1.3.39 | L299_RS0122430 or L299_RS0121100 | -
PACCOAL: Phenylacetate Coenzyme A Ligase | ATP + CoA + phenylacetate → AMP + phenylacetyl-CoA(4-) + Diphosphate | cytosol | 6.2.1.30 | L299_RS0113445 | -
PHACOAO: predicted multicomponent oxygenase/reductase subunit for phenylacetic acid degradation | H2O + O2 + phenylacetyl-CoA(4-) → cis-dihydrodiol derivative of phenylacetyl-CoA | cytosol | 1.14.13.149 | - | -
KACOAT2: Beta-ketoadipyl-CoA thiolase | CoA + cis-dihydrodiol derivative of phenylacetyl-CoA + H2O → Acetyl-CoA + 3-hydroxyadipyl-CoA | cytosol | 2.3.1.16 | - | -

Genes: L299_RS0103235, L299_RS0125890, L299_RS0104375, L299_RS0103225, L299_RS0114020, L299_RS0103220, L299_RS0119130, L299_RS0122430, L299_RS0121100, L299_RS0108990, L299_RS0128175, L299_RS0122420, L299_RS0121090, L299_RS0113445, L299_RS0113185, L299_RS0128000, L299_RS0103425, L299_RS0119140, L299_RS0101525, L299_RS0103250, L299_RS0119135, L299_RS0104345, L299_RS0117855, L299_RS0103230